Cardiolipin Biosynthesis CL(18:4(6Z,9Z,12Z,15Z)/16:0/22:5(7Z,10Z,13Z,16Z,19Z)/18:0) (SMP0659749)

Organism: Rattus norvegicus
Category: Metabolite Pathway / Metabolic
Propagated by homology from SMP0219

Summary:
Cardiolipin (CL) is an important component of the inner mitochondrial membrane where it constitutes about 20% of the total lipid composition. It is essential for the optimal function of numerous enzymes that are involved in mitochondrial energy metabolism (Wikipedia). Cardiolipin biosynthesis occurs mainly in the mitochondria, but there also exists an alternative synthesis route for CDP-diacylglycerol that takes place in the endoplasmic reticulum. This second route may supplement this pathway. All membrane-localized enzymes are coloured dark green in the image. First, dihydroxyacetone phosphate (or glycerone phosphate) from glycolysis is used by the cytosolic enzyme glycerol-3-phosphate dehydrogenase [NAD(+)] to synthesize sn-glycerol 3-phosphate. Second, the mitochondrial outer membrane enzyme glycerol-3-phosphate acyltransferase esterifies an acyl-group to the sn-1 position of sn-glycerol 3-phosphate to form 1-acyl-sn-glycerol 3-phosphate (lysophosphatidic acid or LPA). Third, the enzyme 1-acyl-sn-glycerol-3-phosphate acyltransferase converts LPA into phosphatidic acid (PA or 1,2-diacyl-sn-glycerol 3-phosphate) by esterifying an acyl-group to the sn-2 position of the glycerol backbone. PA is then transferred to the inner mitochondrial membrane to continue cardiolipin synthesis. Fourth, magnesium-dependent phosphatidate cytidylyltransferase catalyzes the conversion of PA into CDP-diacylglycerol. Fifth, CDP-diacylglycerol--glycerol-3-phosphate 3-phosphatidyltransferase synthesizes phosphatidylglycerophosphate (PGP). Sixth, phosphatidylglycerophosphatase and protein-tyrosine phosphatase dephosphorylates PGP to form phosphatidylglycerol (PG). Last, cardiolipin synthase catalyzes the synthesis of cardiolipin by transferring a phosphatidyl group from a second CDP-diacylglycerol to PG. It requires a divalent metal cation cofactor.

References:
PMID 15057822, PMID 22673903, PMID 15489334, PMID 15632090